Transport reactions in Homo sapiens (part 10 of 21)
Subsystem of blankName (saracardoso/Metabolic_Models), a genome-scale metabolic model of Homo sapiens. It holds 4034 reactions and 586 genes.

- margaric acid [extracellular] → margaric acid [cytosol]. MAR00236, encoded by SLC27A6 or FABP3 or SLC27A1 or CD36 or SLC27A3 or FABP2 or FABP1 or FABP7 or FABP5 or SLC27A4 or FABP6 or FABP4 or FABP12 or FABP9.
- ATP [cytosol] + H2O [cytosol] + margaric acid [cytosol] → ADP [cytosol] + H+ [cytosol] + margaric acid [extracellular] + Pi [cytosol]. MAR00239, encoded by ABCA1. Closed in the default model.
- mead acid [extracellular] → mead acid [cytosol]. MAR00304, encoded by SLC27A6 or FABP3 or SLC27A1 or CD36 or SLC27A3 or FABP2 or FABP1 or FABP7 or FABP5 or SLC27A4 or FABP6 or FABP4 or FABP12 or FABP9. Closed in the default model.
- ATP [cytosol] + H2O [cytosol] + mead acid [cytosol] → ADP [cytosol] + H+ [cytosol] + mead acid [extracellular] + Pi [cytosol]. MAR00307, encoded by ABCA1.
- myristic acid [extracellular] → myristic acid [cytosol]. MAR00195, encoded by SLC27A6 or FABP3 or SLC27A1 or CD36 or SLC27A3 or FABP2 or FABP1 or FABP7 or FABP5 or SLC27A4 or FABP6 or FABP4 or FABP12 or FABP9. PMID 12856180, 12883891, 11023036, 1554704, 18021224, 4553030, 793184, 8725559, 8781017, 12739169. Closed in the default model.
- ATP [cytosol] + H2O [cytosol] + myristic acid [cytosol] → ADP [cytosol] + H+ [cytosol] + myristic acid [extracellular] + Pi [cytosol]. MAR00198, encoded by ABCA1. PMID 16858612.
- ATP [cytosol] + CoA [cytosol] + myristic acid [extracellular] → AMP [cytosol] + myristoyl-CoA [cytosol] + PPi [cytosol]. Uptake of Hexadecanoate, no gene assigned. PMID 10518211, 20086080, 12856180, 26635907. Closed in the default model.
- SMCFA-blood-pool → 0.125 butyrate + 0.125 decanoic acid + 0.125 heptylic acid + 0.125 hexanoic acid + 0.125 nonanoic acid + 0.125 octanoic acid + 0.125 undecylic acid + 0.125 valeric acid in the extracellular. MAR00017, no gene assigned. Closed in the default model.
- decanoic acid [extracellular] ⇌ decanoic acid [cytosol]. MAR00179, encoded by SLC27A6 or FABP3 or SLC27A1 or CD36 or SLC27A3 or FABP2 or FABP1 or FABP7 or FABP5 or SLC27A4 or FABP6 or FABP4 or FABP12 or FABP9. PMID 12856180, 12883891, 11023036, 1554704, 18021224, 4553030, 793184, 8725559, 8781017, 12739169.
- ATP [cytosol] + decanoic acid [cytosol] + H2O [cytosol] → ADP [cytosol] + decanoic acid [extracellular] + H+ [cytosol] + Pi [cytosol]. ATP-Binding Cassette (ABC) Tcdb:3.A.1.211.1 (EC 1.3.1.27), encoded by ABCA1. PMID 16858612. Closed in the default model.
- heptylic acid [extracellular] → heptylic acid [cytosol]. MAR00170, encoded by SLC27A6 or FABP3 or SLC27A1 or CD36 or SLC27A3 or FABP2 or FABP1 or FABP7 or FABP5 or SLC27A4 or FABP6 or FABP4 or FABP12 or FABP9. Closed in the default model.
- hexanoic acid [extracellular] ⇌ hexanoic acid [cytosol]. MAR00167, encoded by SLC27A6 or FABP3 or SLC27A1 or CD36 or SLC27A3 or FABP2 or FABP1 or FABP7 or FABP5 or SLC27A4 or FABP6 or FABP4 or FABP12 or FABP9.
- nonanoic acid [extracellular] → nonanoic acid [cytosol]. MAR00176, encoded by SLC27A6 or FABP3 or SLC27A1 or CD36 or SLC27A3 or FABP2 or FABP1 or FABP7 or FABP5 or SLC27A4 or FABP6 or FABP4 or FABP12 or FABP9. Closed in the default model.
- octanoic acid [extracellular] ⇌ octanoic acid [cytosol]. MAR00173, encoded by SLC27A6 or FABP3 or SLC27A1 or CD36 or SLC27A3 or FABP2 or FABP1 or FABP7 or FABP5 or SLC27A4 or FABP6 or FABP4 or FABP12 or FABP9.
- undecylic acid [extracellular] → undecylic acid [cytosol]. MAR00183, encoded by SLC27A6 or FABP3 or SLC27A1 or CD36 or SLC27A3 or FABP2 or FABP1 or FABP7 or FABP5 or SLC27A4 or FABP6 or FABP4 or FABP12 or FABP9. Closed in the default model.
- valeric acid [extracellular] ⇌ valeric acid [cytosol]. MAR00164, encoded by SLC27A6 or FABP3 or SLC27A1 or CD36 or SLC27A3 or FABP2 or FABP1 or FABP7 or FABP5 or SLC27A4 or FABP6 or FABP4 or FABP12 or FABP9.
- phytanic acid [extracellular] → phytanic acid [cytosol]. MAR00440, no gene assigned.
- phytanic acid [cytosol] → phytanic acid [peroxisome]. MAR03478, no gene assigned. Closed in the default model.
- ATP [cytosol] + bile-PC pool [cytosol] + H2O [cytosol] → ADP [cytosol] + bile-PC pool [extracellular] + H+ [cytosol] + Pi [cytosol]. MAR00470, encoded by ABCB4. PMID 12663868, 16622704, 17404808. Closed in the default model.
- glucosylceramide pool [cytosol] ⇌ glucosylceramide pool [extracellular]. MAR00770, encoded by GLTP.
- ATP [Golgi apparatus] + glucosylceramide pool [extracellular] + H2O [Golgi apparatus] → ADP [Golgi apparatus] + glucosylceramide pool [Golgi apparatus] + H+ [Golgi apparatus] + Pi [Golgi apparatus]. Endocytosis of Glucosylceramide, no gene assigned. Closed in the default model.
- glucosylceramide pool [Golgi apparatus] → glucosylceramide pool [extracellular]. Vesicle Transport of Glucosylceramide from Golgi to Extracellular, no gene assigned. Closed in the default model.
- ATP [lysosome] + glucosylceramide pool [extracellular] + H2O [lysosome] → ADP [lysosome] + glucosylceramide pool [lysosome] + H+ [lysosome] + Pi [lysosome]. Endocytosis of Glucosylceramide, no gene assigned. Closed in the default model.
- sphingosine-1-phosphate [cytosol] → sphingosine-1-phosphate [extracellular]. MAR00782, no gene assigned. Closed in the default model.
- D-lactate [extracellular] + H+ [extracellular] → D-lactate [cytosol] + H+ [cytosol]. MAR03858, encoded by SLC16A8 or SLC16A6 or SLC16A7 or SLC16A3 or SLC16A1 or SLC16A4 or SLC16A5.
- D-lactate [cytosol] + H+ [cytosol] ⇌ D-lactate [mitochondria] + H+ [mitochondria]. MAR08513, encoded by SLC16A1.
- O2- [cytosol] ⇌ O2- [extracellular]. MAR03959, no gene assigned.
- ATP + H2O → ADP + H+ + Pi in the cytosol. MAR03964, no gene assigned. Closed in the default model.
- pyridoxal [cytosol] ⇌ pyridoxal [extracellular]. MAR04062, no gene assigned. PMID 14977409, 4469603.
- pyridoxal-phosphate [cytosol] ⇌ pyridoxal-phosphate [extracellular]. MAR04063, no gene assigned. PMID 14977409.
- xanthurenate [cytosol] ⇌ xanthurenate [extracellular]. MAR04249, no gene assigned. PMID 18124509, 6027578.
- methylimidazoleacetic acid [cytosol] ⇌ methylimidazoleacetic acid [extracellular]. MAR04432, no gene assigned.
- adenine [cytosol] → adenine [extracellular]. MAR04847, encoded by SLC29A2. PMID 12838422, 168203, 3728675, 8438778, 12006583, 14747464, 16595656, 17187757, 17279066, 6778226, 7479738, 7419607, 1260500. Closed in the default model.
- hypoxanthine [cytosol] ⇌ hypoxanthine [extracellular]. MAR04848, encoded by SLC29A2. PMID 12838422, 168203, 3728675, 8438778, 12006583, 14747464, 16595656, 17187757, 17279066, 6778226, 7479738, 7419607, 1260500.
- NH3 [cytosol] → NH3 [extracellular]. MAR04873, encoded by RHAG. PMID 3888072. Closed in the default model.
- uracil [cytosol] ⇌ uracil [extracellular]. MAR04882, encoded by SLC29A2. PMID 12838422, 168203, 3728675, 8438778, 12006583, 14747464, 16595656, 17187757, 17279066, 6778226, 7479738, 7419607, 1260500.
- H2O [cytosol] ⇌ H2O [extracellular]. MAR04885, encoded by AQP6 or SLC5A1 or AQP8 or AQP10 or AQP5 or AQP7 or AQP3 or AQP2 or AQP4 or AQP1 or AQP7B. PMID 3888072, 4684694.
- O2 [cytosol] ⇌ O2 [extracellular]. MAR04896, no gene assigned.
- 3 Na+ [extracellular] + Pi [extracellular] → 3 Na+ [cytosol] + Pi [cytosol]. MAR04910, encoded by SLC17A2 or SLC17A3 or SLC17A1 or SLC34A1 or SLC17A4 or SLC34A2. PMID 12750889, 12759754, 12806205, 12811560. Closed in the default model.
- 3 Na+ [extracellular] + 2 Pi [extracellular] → 3 Na+ [cytosol] + 2 Pi [cytosol]. MAR04911, encoded by SLC20A1 or SLC20A2. Closed in the default model.
- 2 Na+ [extracellular] + Pi [extracellular] → 2 Na+ [cytosol] + Pi [cytosol]. MAR04912, encoded by SLC20A1 or SLC20A2 or SLC34A3. Closed in the default model.
- CO2 [cytosol] ⇌ CO2 [extracellular]. MAR04919, no gene assigned. PMID 3888072, 911815.
- 3 Na+ [extracellular] + succinate [extracellular] → 3 Na+ [cytosol] + succinate [cytosol]. MAR04938, encoded by SLC13A3. PMID 12739168, 12915942. Closed in the default model.
- 2 Na+ [extracellular] + succinate [extracellular] → 2 Na+ [cytosol] + succinate [cytosol]. MAR04939, encoded by SLC13A2. Closed in the default model.
- UTP [cytosol] ⇌ UTP [extracellular]. MAR04947, no gene assigned. PMID 179827, 9305892.
- acetaldehyde [cytosol] ⇌ acetaldehyde [extracellular]. MAR04948, no gene assigned.
- urea [cytosol] → urea [extracellular]. MAR04949, encoded by AQP9 or SLC14A2 or SLC14A1. PMID 10505683, 10747366, 11546670, 12571750, 12856182, 8514890, 9124577. Closed in the default model.
- H2O [cytosol] + urea [cytosol] ⇌ H2O [extracellular] + urea [extracellular]. MAR08861, encoded by SLC14A2 or SLC14A1.
- nicotinamide [cytosol] ⇌ nicotinamide [extracellular]. MAR04969, no gene assigned. PMID 17928533.
- thymine [cytosol] ⇌ thymine [extracellular]. MAR04980, encoded by SLC29A2. PMID 12838422, 168203, 3728675, 8438778, 12006583, 14747464, 16595656, 17187757, 17279066, 6778226, 7479738, 7419607, 1260500.
- guanine [cytosol] → guanine [extracellular]. MAR04985, encoded by SLC29A2. PMID 12838422, 168203, 3728675, 8438778, 12006583, 14747464, 16595656, 17187757, 17279066, 6778226, 7479738, 7419607, 1260500. Closed in the default model.
- H2S [cytosol] ⇌ H2S [extracellular]. MAR04990, no gene assigned.
- pyridoxine [cytosol] ⇌ pyridoxine [extracellular]. MAR04993, no gene assigned. PMID 14977409.
- spermidine [cytosol] ⇌ spermidine [extracellular]. MAR04994, encoded by SLC22A1. PMID 1526979.
- glucosamine [extracellular] → glucosamine [cytosol]. MAR04996, encoded by SLC2A1 or SLC2A2 or SLC2A4. PMID 12750891.
- ethanol [cytosol] ⇌ ethanol [extracellular]. MAR05000, no gene assigned.
- ribitol [cytosol] ⇌ ribitol [extracellular]. MAR05002, no gene assigned. PMID 15234337.
- bilirubin [extracellular] + Na+ [extracellular] → bilirubin [cytosol] + Na+ [cytosol]. MAR05005, encoded by CP. PMID 11023036, 1554704, 18021224, 4553030, 8725559. Closed in the default model.
- NO [cytosol] ⇌ NO [extracellular]. MAR05009, no gene assigned.
- pyridoxamine [cytosol] ⇌ pyridoxamine [extracellular]. MAR05010, no gene assigned. PMID 14977409.
- methylglyoxal [cytosol] ⇌ methylglyoxal [extracellular]. MAR05011, no gene assigned.
- D-3-amino-isobutanoate [cytosol] → D-3-amino-isobutanoate [extracellular]. MAR05020, no gene assigned.
- NH4+ [cytosol] ⇌ NH4+ [extracellular]. MAR05023, encoded by RHAG.
- albumin [cytosol] → albumin [extracellular]. MAR05198, no gene assigned. PMID 15843442, 2396980, 3578517, 9160046. Closed in the default model.
- albumin [extracellular] → albumin [lysosome]. MAR05197, no gene assigned. PMID 15843442, 2396980, 3578517, 9160046. Closed in the default model.
- antichymotrypsin [cytosol] → antichymotrypsin [extracellular]. MAR05200, no gene assigned. Closed in the default model.
- antichymotrypsin [extracellular] → antichymotrypsin [lysosome]. MAR05199, no gene assigned. Closed in the default model.
- antitrypsin [cytosol] → antitrypsin [extracellular]. MAR05202, no gene assigned. PMID 12023832, 15843442, 2396980, 3578517, 7544533, 9160046. Closed in the default model.
- antitrypsin [extracellular] → antitrypsin [lysosome]. MAR05201, no gene assigned. PMID 12023832, 15843442, 2396980, 3578517, 7544533, 9160046. Closed in the default model.
- apoA1 [cytosol] ⇌ apoA1 [extracellular]. MAR05206, no gene assigned. PMID 15976321, 16680030.
- apoA1 [extracellular] → apoA1 [lysosome]. MAR05204, no gene assigned. PMID 12006608. Closed in the default model.
- fibrinogen [cytosol] → fibrinogen [extracellular]. MAR05213, no gene assigned. PMID 10766195, 11460506, 18676163, 2695254. Closed in the default model.
- fibrinogen [extracellular] → fibrinogen [lysosome]. MAR05212, no gene assigned. PMID 10766195, 11460506, 18676163, 2695254. Closed in the default model.
- haptoglobin [cytosol] → haptoglobin [extracellular]. MAR05215, no gene assigned. Closed in the default model.
- haptoglobin [extracellular] → haptoglobin [lysosome]. MAR05214, no gene assigned. Closed in the default model.
- plasminogen [cytosol] → plasminogen [extracellular]. MAR05216, no gene assigned. Closed in the default model.
- plasminogen [extracellular] → plasminogen [lysosome]. MAR05217, no gene assigned. Closed in the default model.
- prothrombin [cytosol] → prothrombin [extracellular]. MAR05219, no gene assigned. Closed in the default model.
- prothrombin [extracellular] → prothrombin [lysosome]. MAR05218, no gene assigned. Closed in the default model.
- MAM00186c [cytosol] ⇌ MAM00186s [extracellular]. MAR05221, no gene assigned.
- MAM00186s [extracellular] → MAM00186l [lysosome]. MAR05220, no gene assigned. Closed in the default model.
- LPL [cytosol] → LPL [extracellular]. MAR05231, no gene assigned. Closed in the default model.
- HDL remnant [extracellular] → HDL remnant [lysosome]. MAR05232, no gene assigned. Closed in the default model.
- HDL [endoplasmic reticulum] → HDL [extracellular]. MAR05236, no gene assigned.
- LDL remnant [extracellular] → LDL remnant [lysosome]. MAR05237, no gene assigned. Closed in the default model.
- LDL [endoplasmic reticulum] → LDL [extracellular]. MAR05240, no gene assigned. Closed in the default model.
- chylomicron remnant [extracellular] → chylomicron remnant [lysosome]. MAR05246, encoded by LDLR.
- ATP [cytosol] + H2O [cytosol] + K+ [extracellular] + Na+ [cytosol] → ADP [cytosol] + H+ [cytosol] + K+ [cytosol] + Na+ [extracellular] + Pi [cytosol]. MAR05295 (EC 3.6.3.9), encoded by (ATP1B4 and FXYD2 and ATP1A1) or (ATP1A2 and ATP1B2 and FXYD2) or (ATP1A2 and ATP1B3 and FXYD2) or (ATP1B4 and ATP1A3 and FXYD2) or (ATP1A3 and FXYD2 and ATP1B1) or (ATP1A3 and ATP1B2 and FXYD2) or (ATP1B3 and ATP1A3 and FXYD2) or (ATP1B4 and ATP1A4 and FXYD2) or (ATP1A4 and FXYD2 and ATP1B1) or (ATP1B2 and ATP1A4 and FXYD2) or (ATP1B3 and ATP1A4 and FXYD2) or (FXYD2 and ATP1B1 and ATP1A1) or (ATP1B2 and FXYD2 and ATP1A1) or (ATP1B3 and FXYD2 and ATP1A1) or (ATP1A2 and ATP1B4 and FXYD2) or (ATP1A2 and FXYD2 and ATP1B1). PMID 2835623, 6258180. Closed in the default model.
- methanol [cytosol] ⇌ methanol [extracellular]. MAR05296, no gene assigned.
- ATP [cytosol] ⇌ ATP [extracellular]. MAR05303, no gene assigned. PMID 10913128, 11147574, 11557556, 12269403, 14613890, 15210701, 15958381, 17124168, 179827, 18697206, 3031070, 3244197, 9305892.
- H+ [extracellular] + Pi [extracellular] → H+ [cytosol] + Pi [cytosol]. MAR05413, encoded by SLC20A1 or SLC20A2. Closed in the default model.
- ATP [cytosol] + H2O [cytosol] + 2 K+ [extracellular] + 3 Na+ [cytosol] → ADP [cytosol] + H+ [cytosol] + 2 K+ [cytosol] + 3 Na+ [extracellular] + Pi [cytosol]. MAR05429, encoded by (ATP1B4 and FXYD2 and ATP1A1) or (ATP1A2 and ATP1B2 and FXYD2) or (ATP1A2 and ATP1B3 and FXYD2) or (ATP1B4 and ATP1A3 and FXYD2) or (ATP1A3 and FXYD2 and ATP1B1) or (ATP1A3 and ATP1B2 and FXYD2) or (ATP1B3 and ATP1A3 and FXYD2) or (ATP1B4 and ATP1A4 and FXYD2) or (ATP1A4 and FXYD2 and ATP1B1) or (ATP1B2 and ATP1A4 and FXYD2) or (ATP1B3 and ATP1A4 and FXYD2) or (FXYD2 and ATP1B1 and ATP1A1) or (ATP1B2 and FXYD2 and ATP1A1) or (ATP1B3 and FXYD2 and ATP1A1) or (ATP1A2 and ATP1B4 and FXYD2) or (ATP1A2 and FXYD2 and ATP1B1). Closed in the default model.
- H+ [cytosol] + Na+ [extracellular] → H+ [extracellular] + Na+ [cytosol]. MAR05430, encoded by SLC9A3 or SLC9A1 or SLC9A2 or SLC9A5 or SLC9A4 or SLC9A9. Closed in the default model.
- K+ [cytosol] → K+ [extracellular]. MAR05433, encoded by (ABCC8 and KCNJ8) or (ABCC9 and KCNJ8) or (ABCC8 and KCNJ11) or (ABCC9 and KCNJ11). Closed in the default model.
- 2 Na+ [extracellular] + taurolithocholate [extracellular] → 2 Na+ [cytosol] + taurolithocholate [cytosol]. MAR05435, encoded by SLC10A1 or SLC10A2. PMID 11076396, 11819755, 17404808, 6384004. Closed in the default model.
- glycolithocholate [extracellular] + 2 Na+ [extracellular] → glycolithocholate [cytosol] + 2 Na+ [cytosol]. MAR05436, encoded by SLC10A1 or SLC10A2. PMID 11076396, 11819755, 17404808, 6384004.
- 2 Na+ [extracellular] + tauroursodeoxycholate [extracellular] → 2 Na+ [cytosol] + tauroursodeoxycholate [cytosol]. MAR05437, encoded by SLC10A1 or SLC10A2. PMID 11076396, 11819755, 17404808, 6384004. Closed in the default model.
- glycoursodeoxycholate [extracellular] + 2 Na+ [extracellular] → glycoursodeoxycholate [cytosol] + 2 Na+ [cytosol]. MAR05438, encoded by SLC10A1 or SLC10A2. PMID 11076396, 11819755, 17404808, 6384004. Closed in the default model.
- bilirubin [extracellular] → bilirubin [cytosol]. MAR05440, no gene assigned. PMID 12883891, 12856180, 11023036, 1554704, 18021224, 4553030, 793184, 8725559, 8781017, 12739169. Closed in the default model.
- citrate [extracellular] + H+ [extracellular] → citrate [cytosol] + H+ [cytosol]. MAR05993, no gene assigned.
- citrate [extracellular] + Na+ [extracellular] → citrate [cytosol] + Na+ [cytosol]. MAR05994, encoded by SLC13A2 or SLC13A5. Closed in the default model.
- citrate [extracellular] + 2 Na+ [extracellular] → citrate [cytosol] + 2 Na+ [cytosol]. MAR05995, encoded by SLC13A2. Closed in the default model.
- citrate [extracellular] + 3 Na+ [extracellular] → citrate [cytosol] + 3 Na+ [cytosol]. MAR05996, encoded by SLC7A6 or SLC13A3. PMID 12739168, 12915942. Closed in the default model.
- citrate [extracellular] + 4 Na+ [extracellular] → citrate [cytosol] + 4 Na+ [cytosol]. MAR05997, encoded by SLC13A5. PMID 12915942. Closed in the default model.
- Na+ [extracellular] + Pi [extracellular] → Na+ [cytosol] + Pi [cytosol]. MAR06057, encoded by SLC17A1. PMID 12811560. Closed in the default model.
- prostaglandin F2alpha [extracellular] → prostaglandin F2alpha [cytosol]. MAR06247, encoded by SLC22A2 or SLC22A3 or SLCO2A1 or SLC22A1. PMID 12883891, 12856180, 11023036, 1554704, 18021224, 4553030, 793184, 8725559, 8781017, 12739169.
- 20-hydroxy-arachidonate [cytosol] → 20-hydroxy-arachidonate [extracellular]. MAR06252, no gene assigned. PMID 12883891, 12856180, 11023036, 1554704, 18021224, 4553030, 793184, 8725559, 8781017, 12739169. Closed in the default model.
- prostaglandin D2 [extracellular] → prostaglandin D2 [cytosol]. MAR06266, encoded by SLCO2A1. PMID 12883891, 12856180, 11023036, 1554704, 18021224, 4553030, 793184, 8725559, 8781017, 12739169.
- ATP [cytosol] + H2O [cytosol] + lipoic acid [extracellular] + 2 Na+ [extracellular] → ADP [cytosol] + H+ [cytosol] + lipoic acid [cytosol] + 2 Na+ [cytosol] + Pi [cytosol]. MAR06406, encoded by SLC5A6. PMID 16415531. Closed in the default model.
- alpha-tocotrienol [cytosol] ⇌ alpha-tocotrienol [extracellular]. MAR06424, no gene assigned.
- gamma-tocotrienol [extracellular] → gamma-tocotrienol [cytosol]. MAR06439, no gene assigned. Closed in the default model.
- gamma-tocotrienol [cytosol] → gamma-tocotrienol [endoplasmic reticulum]. MAR06440, no gene assigned. Closed in the default model.
- gamma-tocopherol [cytosol] ⇌ gamma-tocopherol [extracellular]. MAR06462, no gene assigned.
- alpha-tocopherol [cytosol] ⇌ alpha-tocopherol [extracellular]. MAR06474, encoded by NPC1L1 and SCARB1.
- FAD [cytosol] ⇌ FAD [extracellular]. MAR06512, encoded by MTREX or PHPT1 or MTMR1 or PLPP1 or TRNT1 or MTMR2 or SGPP1 or MTMR6 or PLPP2 or PLPP3 or SGPP2. PMID 14977409, 17466261.
- hydrogen-cyanide [cytosol] ⇌ hydrogen-cyanide [extracellular]. MAR06516, no gene assigned.
- retinol [extracellular] → retinol [cytosol]. MAR06628, encoded by (RBP1 and STRA6 and RBP4) or (RBP2 and STRA6 and RBP4).
- retinol [cytosol] ⇌ retinol [endoplasmic reticulum]. MAR06629, no gene assigned.
- benzo[a]pyrene [extracellular] → benzo[a]pyrene [cytosol]. MAR07109, no gene assigned. Closed in the default model.
- naphthalene [extracellular] → naphthalene [cytosol]. MAR07111, no gene assigned. Closed in the default model.
- aflatoxin B1 [extracellular] → aflatoxin B1 [cytosol]. MAR07113, no gene assigned. Closed in the default model.
- trichloroethene [extracellular] → trichloroethene [cytosol]. MAR07115, no gene assigned. Closed in the default model.
- bromobenzene [extracellular] → bromobenzene [cytosol]. MAR07117, no gene assigned. Closed in the default model.
- 7,12-dimethylbenz[a]anthracene [extracellular] → 7,12-dimethylbenz[a]anthracene [cytosol]. MAR07119, no gene assigned. Closed in the default model.
- 4-(n-nitrosomethylamino)-1-(3-pyridyl)-1-butanone [extracellular] → 4-(n-nitrosomethylamino)-1-(3-pyridyl)-1-butanone [cytosol]. MAR07121, no gene assigned. Closed in the default model.
- 1-nitronaphthalene [extracellular] → 1-nitronaphthalene [cytosol]. MAR07123, no gene assigned. Closed in the default model.
- 1,1-dichloroethylene [extracellular] → 1,1-dichloroethylene [cytosol]. MAR07125, no gene assigned. Closed in the default model.
- 1,2-dibromoethane [extracellular] → 1,2-dibromoethane [cytosol]. MAR07127, no gene assigned. Closed in the default model.
- heparan sulfate proteoglycan [Golgi apparatus] → heparan sulfate proteoglycan [extracellular]. MAR07223, no gene assigned. Closed in the default model.
- heparan sulfate proteoglycan [extracellular] → heparan sulfate proteoglycan [lysosome]. MAR07224, no gene assigned.
- xylitol [cytosol] ⇌ xylitol [extracellular]. MAR07253, no gene assigned.
- keratan sulfate I [Golgi apparatus] → keratan sulfate I [extracellular]. MAR07372, no gene assigned. Closed in the default model.
- keratan sulfate I [extracellular] → keratan sulfate I [lysosome]. MAR07374, no gene assigned.
- keratan sulfate II (core 2-linked) [Golgi apparatus] → keratan sulfate II (core 2-linked) [extracellular]. MAR07453, no gene assigned. Closed in the default model.
- keratan sulfate II (core 2-linked) [extracellular] → keratan sulfate II (core 2-linked) [lysosome]. MAR07454, no gene assigned.
- keratan sulfate II (core 4-linked) [Golgi apparatus] → keratan sulfate II (core 4-linked) [extracellular]. MAR07482, no gene assigned. Closed in the default model.
- keratan sulfate II (core 4-linked) [extracellular] → keratan sulfate II (core 4-linked) [lysosome]. MAR07483, no gene assigned.
- chondroitin sulfate A (GalNAc4S-GlcA) proteoglycan [Golgi apparatus] → chondroitin sulfate A (GalNAc4S-GlcA) proteoglycan [extracellular]. MAR07499, encoded by SLC29A2. Closed in the default model.
- chondroitin sulfate A (GalNAc4S-GlcA) proteoglycan [extracellular] → chondroitin sulfate A (GalNAc4S-GlcA) proteoglycan [lysosome]. MAR07500, no gene assigned. Closed in the default model.
- chondroitin sulfate B - dermatan sulfate (IdoA2S-GalNAc4S) proteoglycan [Golgi apparatus] → chondroitin sulfate B - dermatan sulfate (IdoA2S-GalNAc4S) proteoglycan [extracellular]. MAR07511, no gene assigned. Closed in the default model.
- chondroitin sulfate B - dermatan sulfate (IdoA2S-GalNAc4S) proteoglycan [extracellular] → chondroitin sulfate B - dermatan sulfate (IdoA2S-GalNAc4S) proteoglycan [lysosome]. MAR07512, no gene assigned.
- chondroitin sulfate C (GalNAc6S-GlcA) proteoglycan [Golgi apparatus] → chondroitin sulfate C (GalNAc6S-GlcA) proteoglycan [extracellular]. MAR07523, no gene assigned.
- chondroitin sulfate C (GalNAc6S-GlcA) proteoglycan [extracellular] → chondroitin sulfate C (GalNAc6S-GlcA) proteoglycan [lysosome]. MAR07524, no gene assigned.
- chondroitin sulfate D (GlcNAc6S-GlcA2S) proteoglycan [Golgi apparatus] → chondroitin sulfate D (GlcNAc6S-GlcA2S) proteoglycan [extracellular]. MAR07539, no gene assigned. Closed in the default model.
- chondroitin sulfate D (GlcNAc6S-GlcA2S) proteoglycan [extracellular] → chondroitin sulfate D (GlcNAc6S-GlcA2S) proteoglycan [lysosome]. MAR07540, no gene assigned.
- chondroitin sulfate E (GalNAc4,6diS-GlcA) proteoglycan [Golgi apparatus] → chondroitin sulfate E (GalNAc4,6diS-GlcA) proteoglycan [extracellular]. MAR07555, no gene assigned. Closed in the default model.
- chondroitin sulfate E (GalNAc4,6diS-GlcA) proteoglycan [extracellular] → chondroitin sulfate E (GalNAc4,6diS-GlcA) proteoglycan [lysosome]. MAR07556, no gene assigned.
- PA6 [Golgi apparatus] → PA6 [extracellular]. MAR07579, no gene assigned. Closed in the default model.
- PA6 [extracellular] → PA6 [lysosome]. MAR07581, no gene assigned. Closed in the default model.
- n2m2nmasn [Golgi apparatus] ⇌ n2m2nmasn [extracellular]. MAR07583, no gene assigned.
- n2m2nmasn [extracellular] → n2m2nmasn [lysosome]. MAR07584, no gene assigned.
- 2-acetyl-1-alkyl-sn-glycero-3-phosphocholine [cytosol] ⇌ 2-acetyl-1-alkyl-sn-glycero-3-phosphocholine [extracellular]. MAR07608, no gene assigned.
- 1-organyl-2-lyso-sn-glycero-3-phosphocholine [cytosol] → 1-organyl-2-lyso-sn-glycero-3-phosphocholine [extracellular]. MAR07609, no gene assigned. Closed in the default model.
- 3 5-hydroxy-L-tryptophan [cytosol] + 2 ATP [cytosol] + 2 H2O [cytosol] → 3 5-hydroxy-L-tryptophan [extracellular] + 2 ADP [cytosol] + 2 H+ [cytosol] + 2 Pi [cytosol]. MAR07634, encoded by SLC18A1 or SLC18A2.
- 3 adrenaline [cytosol] + 2 ATP [cytosol] + 2 H2O [cytosol] → 2 ADP [cytosol] + 3 adrenaline [extracellular] + 2 H+ [cytosol] + 2 Pi [cytosol]. MAR07635, encoded by SLC18A1 or SLC18A2.
- 1-methylnicotinamide [cytosol] + ATP [cytosol] + H2O [cytosol] → 1-methylnicotinamide [extracellular] + ADP [cytosol] + H+ [cytosol] + Pi [cytosol]. MAR07679, no gene assigned.
- cys-gly [extracellular] + 2 H+ [extracellular] → cys-gly [cytosol] + 2 H+ [cytosol]. MAR07680, encoded by SLC15A1 or SLC15A2. Closed in the default model.
- PNP [cytosol] → PNP [extracellular]. MAR07690, no gene assigned. Closed in the default model.
- ATP [cytosol] + cAMP [cytosol] + H2O [cytosol] → ADP [cytosol] + cAMP [extracellular] + H+ [cytosol] + Pi [cytosol]. MAR07691, encoded by ABCC5 or ABCC11 or ABCC4.
- ATP [cytosol] + cGMP [cytosol] + H2O [cytosol] → ADP [cytosol] + cGMP [extracellular] + H+ [cytosol] + Pi [cytosol]. MAR07692, encoded by ABCC5 or ABCC11 or ABCC4.
- heme [cytosol] ⇌ heme [extracellular]. MAR07735, encoded by SLC46A1. PMID 17129779.
- NAD+ [cytosol] → NAD+ [extracellular]. MAR07774, no gene assigned.
- ADP [cytosol] → ADP [extracellular]. MAR07781, no gene assigned. Closed in the default model.
- CTP [cytosol] → CTP [extracellular]. MAR07787, no gene assigned.
- CO [cytosol] ⇌ CO [extracellular]. MAR07798, no gene assigned.
- ethanolamine [cytosol] ⇌ ethanolamine [extracellular]. MAR07896, no gene assigned.
- ITP [cytosol] → ITP [extracellular]. MAR07898, no gene assigned. Closed in the default model.
- dITP [cytosol] ⇌ dITP [extracellular]. MAR07900, no gene assigned.
- malonate [cytosol] → malonate [extracellular]. MAR07903, no gene assigned. Closed in the default model.
- Na+ [extracellular] + selenate [extracellular] → Na+ [cytosol] + selenate [cytosol]. MAR07904, encoded by SLC13A1.
- ADP-ribose [cytosol] ⇌ ADP-ribose [extracellular]. MAR07905, encoded by CD38.
- dihydroneopterin [cytosol] → dihydroneopterin [extracellular]. MAR07906, no gene assigned. Closed in the default model.
- 6beta-hydroxytestosterone [cytosol] → 6beta-hydroxytestosterone [extracellular]. MAR07961, no gene assigned. Closed in the default model.
- ATP [cytosol] + estrone-glucuronide [cytosol] + H2O [cytosol] → ADP [cytosol] + estrone-glucuronide [extracellular] + H+ [cytosol] + Pi [cytosol]. MAR07964, encoded by ABCC3. Closed in the default model.
- androsterone-glucuronide [cytosol] + ATP [cytosol] + H2O [cytosol] → ADP [cytosol] + androsterone-glucuronide [extracellular] + H+ [cytosol] + Pi [cytosol]. MAR07967, encoded by ABCC1.
- 5alpha-dihydrotestosterone-sulfate [cytosol] ⇌ 5alpha-dihydrotestosterone-sulfate [extracellular]. MAR07975, no gene assigned.
- testosterone sulfate [cytosol] → testosterone sulfate [extracellular]. MAR07979, no gene assigned. Closed in the default model.
- ATP [cytosol] + etiocholan-3alpha-ol-17-one 3-glucuronide [cytosol] + H2O [cytosol] → ADP [cytosol] + etiocholan-3alpha-ol-17-one 3-glucuronide [extracellular] + H+ [cytosol] + Pi [cytosol]. MAR07982, encoded by ABCC1.
- 16-glucuronide-estriol [cytosol] + ATP [cytosol] + H2O [cytosol] → 16-glucuronide-estriol [extracellular] + ADP [cytosol] + H+ [cytosol] + Pi [cytosol]. MAR07986, encoded by ABCC1. Closed in the default model.
- 5alpha-dihydrotestosterone-glucuronide [cytosol] + ATP [cytosol] + H2O [cytosol] → 5alpha-dihydrotestosterone-glucuronide [extracellular] + ADP [cytosol] + H+ [cytosol] + Pi [cytosol]. MAR07990, encoded by ABCC1. Closed in the default model.
- vitamin D2 [cytosol] ⇌ vitamin D2 [extracellular]. MAR07994, no gene assigned.
- 25-hydroxyvitamin D2 [cytosol] ⇌ 25-hydroxyvitamin D2 [extracellular]. MAR07997, no gene assigned.
- calcidiol [cytosol] ⇌ calcidiol [extracellular]. MAR08010, no gene assigned.
- [protein]-L-lysine [cytosol] → [protein]-L-lysine [extracellular]. MAR08023, no gene assigned. Closed in the default model.
- [protein]-L-lysine [extracellular] → [protein]-L-lysine [nucleus]. Peptide (Lysine) Nuclear Transport via Diffusion (EC 3.1.4.17), no gene assigned. Closed in the default model.
- [protein]-L-lysine [cytosol] ⇌ [protein]-L-lysine [nucleus]. MAR08024, no gene assigned.
- debrisoquin [cytosol] ⇌ debrisoquin [extracellular]. MAR08031, encoded by SLC22A2.
- 4-hydroxy-debrisoquine [cytosol] ⇌ 4-hydroxy-debrisoquine [extracellular]. MAR08033, no gene assigned.
- 4-nitrocatechol [cytosol] → 4-nitrocatechol [extracellular]. MAR08035, no gene assigned. Closed in the default model.
- coumarin [cytosol] → coumarin [extracellular]. MAR08039, no gene assigned. Closed in the default model.
- umbelliferone [cytosol] → umbelliferone [extracellular]. MAR08041, no gene assigned. Closed in the default model.
- antipyrine [cytosol] ⇌ antipyrine [extracellular]. MAR08042, no gene assigned.
- edaravone [cytosol] ⇌ edaravone [extracellular]. MAR08044, no gene assigned.
- omeprazole [cytosol] ⇌ omeprazole [extracellular]. MAR08045, no gene assigned.
- 5-hydroxy-omeprazole [cytosol] ⇌ 5-hydroxy-omeprazole [extracellular]. MAR08047, no gene assigned.
- paclitaxel [cytosol] → paclitaxel [extracellular]. MAR08048, no gene assigned. Closed in the default model.
- 6-hydroxypaclitaxel [cytosol] → 6-hydroxypaclitaxel [extracellular]. MAR08050, no gene assigned. Closed in the default model.
- tolbutamide [cytosol] → tolbutamide [extracellular]. MAR08051, no gene assigned. Closed in the default model.
- 4-hydroxy-tolbutamide [cytosol] → 4-hydroxy-tolbutamide [extracellular]. MAR08053, no gene assigned. Closed in the default model.
- nifedipine [cytosol] → nifedipine [extracellular]. MAR08054, no gene assigned. Closed in the default model.
- hydroxy-nifedipine [cytosol] → hydroxy-nifedipine [extracellular]. MAR08056, no gene assigned. Closed in the default model.
- ebastine [cytosol] → ebastine [extracellular]. MAR08057, no gene assigned. Closed in the default model.
- hydroxylated-ebastine [cytosol] → hydroxylated-ebastine [extracellular]. MAR08061, no gene assigned. Closed in the default model.
- deoxyribose [cytosol] → deoxyribose [extracellular]. MAR08073, no gene assigned. Closed in the default model.
- 2-methylcitrate [cytosol] ⇌ 2-methylcitrate [extracellular]. MAR08079, no gene assigned.
- 3,4-dihydroxyphenylethyleneglycol [cytosol] ⇌ 3,4-dihydroxyphenylethyleneglycol [extracellular]. MAR08080, no gene assigned.
- norepinephrine sulfate [cytosol] → norepinephrine sulfate [extracellular]. MAR08095, no gene assigned.
- 4-nitrophenyl-sulfate [cytosol] → 4-nitrophenyl-sulfate [extracellular]. MAR08101, no gene assigned. Closed in the default model.
- 4-pyridoxate [cytosol] + ATP [cytosol] + H2O [cytosol] → 4-pyridoxate [extracellular] + ADP [cytosol] + H+ [cytosol] + Pi [cytosol]. MAR08103, no gene assigned.
- 5-alpha-dihydrotestosterone [cytosol] ⇌ 5-alpha-dihydrotestosterone [extracellular]. MAR08104, no gene assigned.
- gal-glcnac-gal-globoside [cytosol] → gal-glcnac-gal-globoside [extracellular]. MAR08154, no gene assigned. Closed in the default model.
- sialyl(1,3)-sialyl(2,6)-galactosylgloboside [cytosol] → sialyl(1,3)-sialyl(2,6)-galactosylgloboside [extracellular]. MAR08158, no gene assigned. Closed in the default model.
- sialyl(2,3)-sialyl(2,6)-galactosylgloboside [cytosol] → sialyl(2,3)-sialyl(2,6)-galactosylgloboside [extracellular]. MAR08161, no gene assigned. Closed in the default model.
- disialylgalactosylgloboside [cytosol] → disialylgalactosylgloboside [extracellular]. MAR08164, no gene assigned. Closed in the default model.
- digalactosylceramidesulfate [cytosol] → digalactosylceramidesulfate [extracellular]. MAR08214, no gene assigned. Closed in the default model.
- fucosyl-galactosylgloboside [cytosol] → fucosyl-galactosylgloboside [extracellular]. MAR08223, no gene assigned. Closed in the default model.
- acetyl-CoA [cytosol] ⇌ acetyl-CoA [Golgi apparatus]. MAR08225, encoded by SLC33A1.
- 9-O-acetylated-GD3 [cytosol] ⇌ 9-O-acetylated-GD3 [extracellular]. MAR08229, no gene assigned.
- 9-O-acetylated-GT3 [cytosol] → 9-O-acetylated-GT3 [extracellular]. MAR08231, no gene assigned. Closed in the default model.
- sphinganine-1-phosphate [cytosol] ⇌ sphinganine-1-phosphate [extracellular]. MAR08240, no gene assigned.
- sphingosylphosphorylcholine [cytosol] → sphingosylphosphorylcholine [extracellular]. MAR08247, no gene assigned. Closed in the default model.
- galgalgalthcrm heparan sulfate [cytosol] → galgalgalthcrm heparan sulfate [extracellular]. MAR08253, no gene assigned. Closed in the default model.
- fucacgalfucgalacglcgalgluside heparan sulfate [cytosol] → fucacgalfucgalacglcgalgluside heparan sulfate [extracellular]. MAR08266, no gene assigned. Closed in the default model.
- fucgalfucgalacglcgalgluside heparan sulfate [cytosol] → fucgalfucgalacglcgalgluside heparan sulfate [extracellular]. MAR08270, no gene assigned. Closed in the default model.
- glycolipid [cytosol] → glycolipid [extracellular]. MAR08273, no gene assigned. Closed in the default model.
- galfuc12gal14acglcgalgluside heparan sulfate [cytosol] → galfuc12gal14acglcgalgluside heparan sulfate [extracellular]. MAR08283, no gene assigned. Closed in the default model.
- type III A glycolipid [cytosol] → type III A glycolipid [extracellular]. MAR08290, no gene assigned. Closed in the default model.
- type IIIAb [cytosol] → type IIIAb [extracellular]. MAR08297, no gene assigned. Closed in the default model.
- galfucgalacglcgal14acglcgalgluside heparan sulfate [cytosol] → galfucgalacglcgal14acglcgalgluside heparan sulfate [extracellular]. MAR08300, no gene assigned. Closed in the default model.
- galgalfucfucgalacglcgalacglcgal14acglcgalgluside heparan sulfate [cytosol] → galgalfucfucgalacglcgalacglcgal14acglcgalgluside heparan sulfate [extracellular]. MAR08304, no gene assigned. Closed in the default model.
- fucfucfucgalacglc13galacglcgal14acglcgalgluside heparan sulfate [cytosol] ⇌ fucfucfucgalacglc13galacglcgal14acglcgalgluside heparan sulfate [extracellular]. MAR08311, no gene assigned.
- fucfuc132galacglcgal14acglcgalgluside heparan sulfate [cytosol] → fucfuc132galacglcgal14acglcgalgluside heparan sulfate [extracellular]. MAR08313, no gene assigned. Closed in the default model.
- fucfucfucgalacglcgal14acglcgalgluside heparan sulfate [cytosol] → fucfucfucgalacglcgal14acglcgalgluside heparan sulfate [extracellular]. MAR08315, no gene assigned. Closed in the default model.
- IV3Neu5Ac,III4Fuc-Lc4Cer [cytosol] → IV3Neu5Ac,III4Fuc-Lc4Cer [extracellular]. MAR08321, no gene assigned. Closed in the default model.
- lacto-N-fucopentaosyl-III-ceramide [cytosol] → lacto-N-fucopentaosyl-III-ceramide [extracellular]. MAR08324, no gene assigned. Closed in the default model.
- 3,8-LD1 [cytosol] → 3,8-LD1 [extracellular]. MAR08329, no gene assigned. Closed in the default model.
- III3Fuc-nLc6Cer [cytosol] → III3Fuc-nLc6Cer [extracellular]. MAR08336, no gene assigned. Closed in the default model.
- VI3NeuAc-nLc6Cer [cytosol] → VI3NeuAc-nLc6Cer [extracellular]. MAR08339, no gene assigned. Closed in the default model.
- L-arabinose [cytosol] ⇌ L-arabinose [extracellular]. MAR08340, no gene assigned.
- L-arabitol [cytosol] → L-arabitol [extracellular]. MAR08343, no gene assigned.
- chitin-component [cytosol] → chitin-component [extracellular]. MAR08374, no gene assigned. Closed in the default model.
- H2O2 [cytosol] ⇌ H2O2 [extracellular]. MAR08408, no gene assigned.
- 2,6-dimethylheptanoyl-carnitine [cytosol] ⇌ 2,6-dimethylheptanoyl-carnitine [extracellular]. MAR08420, no gene assigned.
- 1-alkyl-2-lysoglycerol-3-phosphocholine [cytosol] → 1-alkyl-2-lysoglycerol-3-phosphocholine [extracellular]. MAR08520, no gene assigned. Closed in the default model.
- tyramine-O-sulfate [cytosol] → tyramine-O-sulfate [extracellular]. MAR08536, no gene assigned. Closed in the default model.
- maltodecaose [cytosol] → maltodecaose [extracellular]. MAR08567, no gene assigned. Closed in the default model.